Chlamydomonas_reinhardtii_SEED_model (Fxe/biomodels): One carbon pool by folate
Organism: Chlamydomonas reinhardtii
14 reactions and 16 genes.
The model file names no subsystems; reactions are grouped by the subsystem or pathway that their identifiers have in BiGG, VMH, KEGG or MetaCyc, so a group may be only a fragment of its pathway.

reaction | equation | compartment | EC | gene rule | PMID
5,6,7,8-Tetrahydrofolate:NADP+ oxidoreductase | NADP + Tetrahydrofolate <-> NADPH + H+ + Dihydrofolate | cytosol_0 | 1.5.1.3 | Cre09.g402150.t1.1 or Cre17.g715900.t1.2_CDS or Cre17.g715900.t1.2 or Cre09.g402150.t1.1_CDS | -
5,6,7,8-Tetrahydrofolate:NADP+ oxidoreductase | NADP + Tetrahydrofolate <-> NADPH + H+ + Dihydrofolate | mitochondria_0 | 1.5.1.3 | Cre09.g402150.t1.1 or Cre17.g715900.t1.2 or Cre17.g715900.t1.2_CDS or Cre09.g402150.t1.1_CDS | -
Formate:tetrahydrofolate ligase (ADP-forming) | ATP + Formate + Tetrahydrofolate <-> ADP + Phosphate + 10-Formyltetrahydrofolate | cytosol_0 | 6.3.4.3 | Cre13.g566000.t1.2_CDS or Cre13.g566000.t1.2 | -
5,10-Methenyltetrahydrofolate 5-hydrolase(decyclizing) | H2O + 5-10-Methenyltetrahydrofolate <-> H+ + 10-Formyltetrahydrofolate | cytosol_0 | 3.5.4.9 | Cre17.g698450.t1.2 or Cre03.g182450.t1.2 or Cre03.g162650.t1.2_CDS or Cre03.g162650.t1.2 or Cre17.g698450.t1.2_CDS or Cre03.g182450.t1.2_CDS | -
5,10-methylenetetrahydrofolate:NADP+ oxidoreductase | NADP + 5-10-Methylenetetrahydrofolate <-> NADPH + 5-10-Methenyltetrahydrofolate | stroma_0 | 1.5.1.5 | Cre03.g162650.t1.2_CDS or Cre03.g182450.t1.2 or Cre17.g698450.t1.2 or Cre03.g182450.t1.2_CDS or Cre03.g162650.t1.2 or Cre17.g698450.t1.2_CDS | -
5,10-Methenyltetrahydrofolate 5-hydrolase(decyclizing) | H2O + 5-10-Methenyltetrahydrofolate <-> H+ + 10-Formyltetrahydrofolate | stroma_0 | 3.5.4.9 | Cre17.g698450.t1.2 or Cre03.g182450.t1.2 or Cre03.g162650.t1.2_CDS or Cre03.g162650.t1.2 or Cre17.g698450.t1.2_CDS or Cre03.g182450.t1.2_CDS | -
S Aminomethyldihydrolipoylprotein 6S tetrahydrofolate aminomethyltransferase ammonia forming d0 | H2O + 5-10-Methenyltetrahydrofolate <-> H+ + 5-Formyltetrahydrofolate | stroma_0 | 2.1.2.10 | unknown gene | -
5,10-methylenetetrahydrofolate:NADP+ oxidoreductase | NADP + 5-10-Methylenetetrahydrofolate <-> NADPH + 5-10-Methenyltetrahydrofolate | mitochondria_0 | 1.5.1.5 | Cre03.g162650.t1.2_CDS or Cre03.g182450.t1.2 or Cre17.g698450.t1.2 or Cre03.g182450.t1.2_CDS or Cre03.g162650.t1.2 or Cre17.g698450.t1.2_CDS | -
5,10-Methenyltetrahydrofolate 5-hydrolase(decyclizing) | H2O + 5-10-Methenyltetrahydrofolate <-> H+ + 10-Formyltetrahydrofolate | mitochondria_0 | 3.5.4.9 | Cre17.g698450.t1.2 or Cre03.g162650.t1.2_CDS or Cre03.g182450.t1.2 or Cre03.g162650.t1.2 or Cre17.g698450.t1.2_CDS or Cre03.g182450.t1.2_CDS | -
S Aminomethyldihydrolipoylprotein 6S tetrahydrofolate aminomethyltransferase ammonia forming m0 | H2O + 5-10-Methenyltetrahydrofolate <-> H+ + 5-Formyltetrahydrofolate | mitochondria_0 | 2.1.2.10 | unknown gene | -
5-Formyltetrahydrofolate cyclo-ligase (ADP-forming) | ATP + 5-Formyltetrahydrofolate -> ADP + Phosphate + 5-10-Methenyltetrahydrofolate | mitochondria_0 | 6.3.3.2 | Cre09.g403293.t1.1 or Cre09.g403293.t1.1_CDS | -
5-methyltetrahydrofolate:NAD+ oxidoreductase | NAD + 5-Methyltetrahydrofolate <-> NADH + H+ + 5-10-Methylenetetrahydrofolate | cytosol_0 | 1.5.1.20 | Cre10.g433600.t1.2 or Cre10.g433600.t1.2_CDS | -
5,10-methylenetetrahydrofolate:NADP+ oxidoreductase | NADP + 5-10-Methylenetetrahydrofolate <-> NADPH + 5-10-Methenyltetrahydrofolate | cytosol_0 | 1.5.1.5 | Cre03.g182450.t1.2_CDS or Cre03.g162650.t1.2 or Cre17.g698450.t1.2_CDS or Cre03.g162650.t1.2_CDS or Cre03.g182450.t1.2 or Cre17.g698450.t1.2 | -
S Aminomethyldihydrolipoylprotein 6S tetrahydrofolate aminomethyltransferase ammonia forming | H2O + 5-10-Methenyltetrahydrofolate <-> H+ + 5-Formyltetrahydrofolate | cytosol_0 | 2.1.2.10 | unknown gene | -